# Biosynthesis of secondary metabolites - Streptomyces sp. JH002 (part 3 of 3)
KEGG pathway strj01110
Organism: Streptomyces sp. JH002 (Prokaryotes > Bacteria > Actinomycetota > Streptomyces)
Derived from the reference map by orthology, which does not show that the pathway is active here.

Further reactions:
  L-Homocysteine <=> L-Methionine. 5-Methyltetrahydropteroyltri-L-glutamate + L-Homocysteine <=> Tetrahydropteroyltri-L-glutamate + L-Methionine (R04405, EC 2.1.1.14). Catalysed by 5-methyltetrahydropteroyltriglutamate--homocysteine methyltransferase: metE (H7827_03130).
  L-Homocysteine <=> L-Methionine. S-Methyl-L-methionine + L-Homocysteine <=> 2 L-Methionine (R11063, EC 2.1.1.10). Catalysed by homocysteine S-methyltransferase: mmuM (H7827_04880).
  D-Glycerate <=> 2-Phospho-D-glycerate. D-Glycerate + ATP <=> 2-Phospho-D-glycerate + ADP (R08572, EC 2.7.1.165). Catalysed by glycerate 2-kinase: H7827_04230.
  2-Phospho-D-glycerate <=> Phosphoenolpyruvate. 2-Phospho-D-glycerate <=> Phosphoenolpyruvate + H2O (R00658, EC 4.2.1.11). Catalysed by enolase 1/2/3: eno (H7827_19050).
  2-Phospho-D-glycerate <=> 3-Phospho-D-glycerate (R01518, EC 5.4.2.11). Catalysed by 2,3-bisphosphoglycerate-dependent phosphoglycerate mutase: H7827_12385; 2,3-bisphosphoglycerate-dependent phosphoglycerate mutase: H7827_15880, H7827_21890.
  Ammonia <=> L-Glutamine. L-Glutamine + H2O <=> L-Glutamate + Ammonia (R00256, EC 3.5.1.2, 6.3.5.5). Catalysed by glutaminase: H7827_22385; carbamoyl-phosphate synthase large subunit: carB; carbamoyl-phosphate synthase small subunit: carA; phosphoribosylformylglycinamidine synthase subunit PurQ / glutaminase: purQ (H7827_13445).
  Acarbose <=> Acarbose 7IV-phosphate. ATP + Acarbose <=> ADP + Acarbose 7IV-phosphate (R11184, EC 2.7.1.187). Catalysed by acarbose 7IV-phosphotransferase: H7827_04610.
  L-Proline <=> (S)-1-Pyrroline-5-carboxylate. L-Proline + NAD+ <=> (S)-1-Pyrroline-5-carboxylate + NADH + H+ (R01248, EC 1.5.1.2). Catalysed by pyrroline-5-carboxylate reductase: proC (H7827_17040).
  L-Proline <=> (S)-1-Pyrroline-5-carboxylate. L-Proline + NADP+ <=> (S)-1-Pyrroline-5-carboxylate + NADPH + H+ (R01251, EC 1.5.1.2). Catalysed by pyrroline-5-carboxylate reductase: proC.
  L-Proline <=> (S)-1-Pyrroline-5-carboxylate. L-Proline + Quinone <=> (S)-1-Pyrroline-5-carboxylate + Hydroquinone (R01253, EC 1.5.5.2). Catalysed by proline dehydrogenase: H7827_06300.
  ATP + Glycerol <=> ADP + sn-Glycerol 3-phosphate (R00847, EC 2.7.1.30). Catalysed by glycerol kinase: glpK (H7827_26280).
  Links sn-Glycerol 3-phosphate and Glycerol. sn-Glycerol 3-phosphate + H2O <=> Glycerol + Orthophosphate (R00841, EC 3.1.3.21). Catalysed by glycerol-1-phosphatase: H7827_24815.
  Links D-Glyceraldehyde and D-Glycerate. D-Glyceraldehyde + NAD+ + H2O <=> D-Glycerate + NADH + H+ (R01752, EC 1.2.1.3). Catalysed by aldehyde dehydrogenase (NAD+): H7827_10460.
  CDP-diacylglycerol <=> Phosphatidylserine. CDP-diacylglycerol + L-Serine <=> CMP + Phosphatidylserine (R01800, EC 2.7.8.8). Catalysed by CDP-diacylglycerol---serine O-phosphatidyltransferase: pssA (H7827_03795).
  Phosphatidylserine <=> Phosphatidylethanolamine. Phosphatidylserine <=> Phosphatidylethanolamine + CO2 (R02055, EC 4.1.1.65). Catalysed by phosphatidylserine decarboxylase: H7827_03790.
  Phosphatidate <=> CDP-diacylglycerol. CTP + Phosphatidate <=> Diphosphate + CDP-diacylglycerol (R01799, EC 2.7.7.41). Catalysed by phosphatidate cytidylyltransferase: H7827_05855.
  Phosphatidate <=> 1-Acyl-sn-glycerol 3-phosphate. Phosphatidate + CoA <=> 1-Acyl-sn-glycerol 3-phosphate + Acyl-CoA (R02241, EC 2.3.1.51). Catalysed by 1-acyl-sn-glycerol-3-phosphate acyltransferase: H7827_23365, H7827_24940, H7827_26695.
  ADP <=> ATP. ATP + NDP <=> ADP + Nucleoside triphosphate (R00331, EC 2.7.4.6). Catalysed by nucleoside-diphosphate kinase: ndk (H7827_20805).
  L-Ornithine <=> L-Glutamate 5-semialdehyde. L-Ornithine + 2-Oxoglutarate <=> L-Glutamate 5-semialdehyde + L-Glutamate (R00667, EC 2.6.1.13). Catalysed by ornithine--oxo-acid transaminase: rocD (H7827_00840), rocD (H7827_10965).
  L-Glutamate 5-semialdehyde <=> L-Glutamyl 5-phosphate. L-Glutamate 5-semialdehyde + Orthophosphate + NADP+ <=> L-Glutamyl 5-phosphate + NADPH + H+ (R03313, EC 1.2.1.41). Catalysed by glutamate-5-semialdehyde dehydrogenase: H7827_20920.
  N-Acetyl-L-glutamate 5-semialdehyde <=> N-Acetyl-L-glutamate 5-phosphate. N-Acetyl-L-glutamate 5-semialdehyde + Orthophosphate + NADP+ <=> N-Acetyl-L-glutamate 5-phosphate + NADPH + H+ (R03443, EC 1.2.1.38). Catalysed by N-acetyl-gamma-glutamyl-phosphate reductase: argC (H7827_26610).
  N-Methylputrescine <=> 1-Methylpyrrolinium. N-Methylputrescine + Oxygen + H+ <=> 1-Methylpyrrolinium + Hydrogen peroxide + Ammonia (R04027, EC 1.4.3.21). Catalysed by primary-amine oxidase: H7827_12745.
  sn-Glycerol 3-phosphate <=> Glycerone phosphate. sn-Glycerol 3-phosphate + NAD+ <=> Glycerone phosphate + NADH + H+ (R00842, EC 1.1.1.94). Catalysed by glycerol-3-phosphate dehydrogenase (NAD(P)+): H7827_06120.
  sn-Glycerol 3-phosphate <=> Glycerone phosphate. sn-Glycerol 3-phosphate + NADP+ <=> Glycerone phosphate + NADPH + H+ (R00844, EC 1.1.1.94). Catalysed by glycerol-3-phosphate dehydrogenase (NAD(P)+): H7827_06120.
  sn-Glycerol 3-phosphate <=> Glycerone phosphate. sn-Glycerol 3-phosphate + FAD <=> Glycerone phosphate + FADH2 (R00848, EC 1.1.5.3). Catalysed by glycerol-3-phosphate dehydrogenase: H7827_11355, H7827_26275.
  D-Ribulose 5-phosphate <=> D-Xylulose 5-phosphate (R01529, EC 5.1.3.1). Catalysed by ribulose-phosphate 3-epimerase: rpe (H7827_27135).
  2-Polyprenyl-6-methoxy-1,4-benzoquinone <=> 2-Polyprenyl-3-methyl-6-methoxy-1,4-benzoquinone. 2-Polyprenyl-6-methoxy-1,4-benzoquinone + S-Adenosyl-L-methionine <=> 2-Polyprenyl-3-methyl-6-methoxy-1,4-benzoquinone + S-Adenosyl-L-homocysteine (R08774). Catalysed by demethylmenaquinone methyltransferase / 2-methoxy-6-polyprenyl-1,4-benzoquinol methylase: H7827_17270.
  D-Fructose 6-phosphate <=> D-Fructose 1,6-bisphosphate. ATP + D-Fructose 6-phosphate <=> ADP + D-Fructose 1,6-bisphosphate (R00756, EC 2.7.1.11). Catalysed by ATP-dependent phosphofructokinase / diphosphate-dependent phosphofructokinase: H7827_06835.
  D-Fructose 1,6-bisphosphate <=> Glycerone phosphate + D-Glyceraldehyde 3-phosphate (R01068, EC 4.1.2.13). Catalysed by fructose-bisphosphate aldolase, class II: fbaA (H7827_13645).
  D-Glyceraldehyde 3-phosphate <=> Glycerone phosphate (R01015, EC 5.3.1.1). Catalysed by triosephosphate isomerase (TIM): H7827_07835, tpiA (H7827_24185).
  D-Glyceraldehyde 3-phosphate <=> 3-Phospho-D-glyceroyl phosphate. D-Glyceraldehyde 3-phosphate + Orthophosphate + NAD+ <=> 3-Phospho-D-glyceroyl phosphate + NADH + H+ (R01061, EC 1.2.1.12). Catalysed by glyceraldehyde 3-phosphate dehydrogenase (phosphorylating): gap (H7827_24175).
  D-Glyceraldehyde 3-phosphate + D-Fructose 6-phosphate <=> D-Erythrose 4-phosphate + D-Xylulose 5-phosphate. D-Fructose 6-phosphate + D-Glyceraldehyde 3-phosphate <=> D-Erythrose 4-phosphate + D-Xylulose 5-phosphate (R01067, EC 2.2.1.1). Catalysed by transketolase: tkt (H7827_07820), H7827_18495, tkt (H7827_24230), H7827_25450.
  D-Glyceraldehyde 3-phosphate + Sedoheptulose 7-phosphate <=> D-Xylulose 5-phosphate + D-Ribose 5-phosphate. Sedoheptulose 7-phosphate + D-Glyceraldehyde 3-phosphate <=> D-Ribose 5-phosphate + D-Xylulose 5-phosphate (R01641, EC 2.2.1.1). Catalysed by transketolase: tkt, H7827_18495, H7827_25450.
  D-Ribose 5-phosphate <=> 5-Phospho-alpha-D-ribose 1-diphosphate. ATP + D-Ribose 5-phosphate <=> AMP + 5-Phospho-alpha-D-ribose 1-diphosphate (R01049, EC 2.7.6.1). Catalysed by ribose-phosphate pyrophosphokinase: H7827_18925.
  D-Ribose 5-phosphate <=> D-Ribulose 5-phosphate (R01056, EC 5.3.1.6). Catalysed by ribose 5-phosphate isomerase B: H7827_07840, H7827_20575.
  D-Glyceraldehyde 3-phosphate + Sedoheptulose 7-phosphate <=> D-Erythrose 4-phosphate + D-Fructose 6-phosphate. Sedoheptulose 7-phosphate + D-Glyceraldehyde 3-phosphate <=> D-Erythrose 4-phosphate + D-Fructose 6-phosphate (R08575, EC 2.2.1.2). Catalysed by transaldolase: tal (H7827_24225).
  D-Fructose 6-phosphate <=> D-Fructose 1,6-bisphosphate. D-Fructose 1,6-bisphosphate + H2O <=> D-Fructose 6-phosphate + Orthophosphate (R00762, EC 3.1.3.11). Catalysed by fructose-1,6-bisphosphatase II: glpX (H7827_09630).
  D-Fructose 6-phosphate <=> D-Fructose 1,6-bisphosphate. Diphosphate + D-Fructose 6-phosphate <=> Orthophosphate + D-Fructose 1,6-bisphosphate (R00764, EC 2.7.1.90). Catalysed by ATP-dependent phosphofructokinase / diphosphate-dependent phosphofructokinase: H7827_06835.
  NDP-2-amino-4-oxo-2,6-dideoxy-D-galactose <=> NDP-2-amino-2,6-dideoxy-D-galactose (R11433). Catalysed by NDP-hexose 4-ketoreductase: H7827_09190.
  2-Oxoadipate <=> Glutaryl-CoA. 2-Oxoadipate + CoA + NAD+ <=> Glutaryl-CoA + CO2 + NADH + H+ (R01933, EC 1.2.1.-). Catalysed by dihydrolipoyl dehydrogenase: lpdA.
  Glutaryl-CoA <=> Crotonoyl-CoA. Glutaryl-CoA + Electron-transferring flavoprotein <=> Crotonoyl-CoA + Reduced electron-transferring flavoprotein + CO2 (R02488, EC 1.3.8.6). Catalysed by glutaryl-CoA dehydrogenase: H7827_24975.
  Deacetylcephalosporin C <=> Cephalosporin C. Cephalosporin C + H2O <=> Deacetylcephalosporin C + Acetate (R03062, EC 3.1.1.41). Catalysed by cephalosporin-C deacetylase: H7827_07185, H7827_27925.
  Indole <=> L-Tryptophan. L-Serine + Indole <=> L-Tryptophan + H2O (R00674, EC 4.2.1.20). Catalysed by tryptophan synthase alpha chain: trpA; tryptophan synthase beta chain: trpB.
  L-Arginine <=> L-Citrulline. L-Arginine + H2O <=> L-Citrulline + Ammonia (R00552, EC 3.5.3.6). Catalysed by arginine deiminase: H7827_04845.
  Agmatine <=> Putrescine. Agmatine + H2O <=> Putrescine + Urea (R01157, EC 3.5.3.11). Catalysed by agmatinase: speB (H7827_12750), H7827_12755.
  Propanoyl-CoA <=> (S)-Methylmalonyl-CoA. ATP + Propanoyl-CoA + HCO3- <=> ADP + Orthophosphate + (S)-Methylmalonyl-CoA (R01859, EC 6.4.1.3). Catalysed by acetyl-CoA/propionyl-CoA/long-chain acyl-CoA carboxylase, biotin carboxylase, biotin carboxyl carrier protein: H7827_10330; propionyl-CoA/long-chain acyl-CoA carboxylase carboxyl transferase subunit: H7827_10290; acyl-CoA carboxylase epsilon subunit: H7827_10295.
  Prephenate <=> 3-(4-Hydroxyphenyl)pyruvate. Prephenate + NAD+ <=> 3-(4-Hydroxyphenyl)pyruvate + CO2 + NADH + H+ (R01728, EC 1.3.1.12). Catalysed by prephenate dehydrogenase: H7827_24930.
  Demethylphosphinothricin <=> N-Acetyldemethylphosphinothricin. Demethylphosphinothricin + Acetyl-CoA <=> N-Acetyldemethylphosphinothricin + CoA (R08871, EC 2.3.1.183). Catalysed by phosphinothricin acetyltransferase: H7827_06485.
  N-Acetylphosphinothricin <=> L-Phosphinothricin. Acetyl-CoA + L-Phosphinothricin <=> CoA + N-Acetylphosphinothricin (R08938, EC 2.3.1.183). Catalysed by phosphinothricin acetyltransferase: H7827_06485.
  Isocitrate <=> Oxalosuccinate. Isocitrate + NADP+ <=> Oxalosuccinate + NADPH + H+ (R01899, EC 1.1.1.42). Catalysed by isocitrate dehydrogenase: H7827_10970.
  Oxalosuccinate <=> 2-Oxoglutarate. Oxalosuccinate <=> 2-Oxoglutarate + CO2 (R00268, EC 1.1.1.42). Catalysed by isocitrate dehydrogenase: H7827_10970.
  (S)-Malate <=> Fumarate. (S)-Malate <=> Fumarate + H2O (R01082, EC 4.2.1.2). Catalysed by fumarate hydratase, class I: H7827_09685; fumarate hydratase, class II: H7827_09680.
  alpha-D-Glucose 6-phosphate <=> beta-D-Glucose 6-phosphate (R02739, EC 5.3.1.9). Catalysed by glucose-6-phosphate isomerase: pgi (H7827_24205).
  beta-D-Glucose 6-phosphate <=> D-Glucono-1,5-lactone 6-phosphate. beta-D-Glucose 6-phosphate + NADP+ <=> D-Glucono-1,5-lactone 6-phosphate + NADPH + H+ (R02736, EC 1.1.1.363, 1.1.1.49). Catalysed by glucose-6-phosphate 1-dehydrogenase: zwf (H7827_24220).
  D-Glucono-1,5-lactone 6-phosphate <=> 6-Phospho-D-gluconate. D-Glucono-1,5-lactone 6-phosphate + H2O <=> 6-Phospho-D-gluconate (R02035, EC 3.1.1.31). Catalysed by 6-phosphogluconolactonase: pgl (H7827_24210).
  6-Phospho-D-gluconate <=> D-Ribulose 5-phosphate. 6-Phospho-D-gluconate + NADP+ <=> D-Ribulose 5-phosphate + CO2 + NADPH + H+ (R01528, EC 1.1.1.44). Catalysed by 6-phosphogluconate dehydrogenase: gndA (H7827_02050), gnd (H7827_14760).
  6-Phospho-D-gluconate <=> D-Ribulose 5-phosphate. 6-Phospho-D-gluconate + NAD+ <=> D-Ribulose 5-phosphate + CO2 + NADH + H+ (R10221, EC 1.1.1.343). Catalysed by 6-phosphogluconate dehydrogenase: gndA, gnd.
  beta-D-Glucose 6-phosphate <=> D-Glucono-1,5-lactone 6-phosphate. beta-D-Glucose 6-phosphate + NAD+ <=> D-Glucono-1,5-lactone 6-phosphate + NADH + H+ (R10907, EC 1.1.1.363). Catalysed by glucose-6-phosphate 1-dehydrogenase: zwf.
  alpha-D-Glucose 6-phosphate <=> beta-D-Fructose 6-phosphate (R02740, EC 5.3.1.9). Catalysed by glucose-6-phosphate isomerase: pgi.
  alpha-D-Glucose 6-phosphate <=> D-Fructose 6-phosphate (R13199, EC 5.3.1.9). Catalysed by glucose-6-phosphate isomerase: pgi.
  D-Glucose 6-phosphate <=> D-Glucose. ATP + D-Glucose <=> ADP + D-Glucose 6-phosphate (R00299, EC 2.7.1.2). Catalysed by glucokinase: H7827_01760, H7827_04260, H7827_12195, H7827_23340.
  D-Gluconic acid <=> 6-Phospho-D-gluconate. ATP + D-Gluconic acid <=> ADP + 6-Phospho-D-gluconate (R01737, EC 2.7.1.12). Catalysed by gluconokinase: H7827_10635.
  D-Glucose 6-phosphate <=> D-Fructose 6-phosphate (R00771, EC 5.3.1.9). Catalysed by glucose-6-phosphate isomerase: pgi.
  D-Glucose 6-phosphate <=> 1D-myo-Inositol 3-phosphate (R07324, EC 5.5.1.4). Catalysed by myo-inositol-1-phosphate synthase: H7827_14875, H7827_15600.
  1D-myo-Inositol 3-phosphate <=> myo-Inositol. 1D-myo-Inositol 3-phosphate + H2O <=> myo-Inositol + Orthophosphate (R01187, EC 3.1.3.25). Catalysed by myo-inositol-1(or 4)-monophosphatase: H7827_05060.
  myo-Inositol <=> 2,4,6/3,5-Pentahydroxycyclohexanone. myo-Inositol + NAD+ <=> 2,4,6/3,5-Pentahydroxycyclohexanone + NADH + H+ (R01183, EC 1.1.1.18). Catalysed by myo-inositol 2-dehydrogenase / D-chiro-inositol 1-dehydrogenase: H7827_19880.
  Starch <=> D-Glucose 1-phosphate. Starch + Orthophosphate <=> Amylose + D-Glucose 1-phosphate (R02111, EC 2.4.1.1). Catalysed by glycogen phosphorylase: glgP (H7827_06665).
  Starch <=> Maltose + Dextrin. Starch <=> Dextrin + Maltose (R02112, EC 3.2.1.1). Catalysed by alpha-amylase: H7827_22940; maltose alpha-D-glucosyltransferase / alpha-amylase: treS (H7827_06700).
  Maltodextrin <=> Maltose. Maltodextrin + H2O <=> Maltose (R11262, EC 3.2.1.1). Catalysed by alpha-amylase: H7827_22940; maltose alpha-D-glucosyltransferase / alpha-amylase: treS.
  O-Succinyl-L-homoserine <=> Succinate + L-Cystathionine. O-Succinyl-L-homoserine + L-Cysteine <=> L-Cystathionine + Succinate (R03260, EC 2.5.1.48). Catalysed by cystathionine gamma-synthase: H7827_10215.
  Succinate <=> Succinyl-CoA. ATP + Succinate + CoA <=> ADP + Orthophosphate + Succinyl-CoA (R00405, EC 6.2.1.5). Catalysed by succinyl-CoA synthetase alpha subunit: sucD (H7827_11110); succinyl-CoA synthetase beta subunit: sucC (H7827_11115).
  Succinate <=> Fumarate. Quinone + Succinate <=> Hydroquinone + Fumarate (R02164, EC 1.3.5.1). Catalysed by succinate dehydrogenase flavoprotein subunit: sdhA (H7827_10765), H7827_23750; succinate dehydrogenase iron-sulfur subunit: H7827_10770, H7827_23745; succinate dehydrogenase cytochrome b subunit: sdhC (H7827_10755), H7827_23755; succinate dehydrogenase membrane anchor subunit: H7827_10760.
  L-Threonine <=> Glycine. L-Threonine <=> Glycine + Acetaldehyde (R00751, EC 4.1.2.48). Catalysed by threonine aldolase: H7827_01790.
  L-Threonine <=> 2-Oxobutanoate. L-Threonine <=> 2-Oxobutanoate + Ammonia (R00996, EC 4.3.1.19). Catalysed by threonine dehydratase: ilvA.
  dTDP-3-amino-2,3,6-trideoxy-C-methyl-D-erythro-hexopyranos-4-ulose <=> dTDP-L-4-oxovancosamine (R06628, EC 5.1.3.-). Catalysed by 5-epimerase: H7827_10065.
  dTDP-3-amino-2,3,6-trideoxy-4-keto-D-glucose <=> dTDP-3-amino-4-oxo-2,3,6-trideoxy-L-allose (R11138). Catalysed by 5-epimerase: H7827_10065.
  Penicillin <=> 6-Aminopenicillanate. Penicillin + H2O <=> Carboxylate + 6-Aminopenicillanate (R02170, EC 3.5.1.11). Catalysed by penicillin G amidase: H7827_18370.
  Fe-coproporphyrin III <=> Coproporphyrin III. Fe-coproporphyrin III + 2 H+ <=> Coproporphyrin III + Fe2+ (R11329, EC 4.99.1.9). Catalysed by protoporphyrin/coproporphyrin ferrochelatase: H7827_05065.
  Aminofructose 6-phosphate <=> Iminoerythrose 4-phosphate. Aminofructose 6-phosphate + D-Ribose 5-phosphate <=> Iminoerythrose 4-phosphate + Sedoheptulose 7-phosphate (R06590, EC 2.2.1.1). Catalysed by transketolase: tkt, H7827_18495, H7827_25450.
  Cadaverine <=> 5-Aminopentanal. Cadaverine + H2O + Oxygen <=> 5-Aminopentanal + Ammonia + Hydrogen peroxide (R06740, EC 1.4.3.21). Catalysed by primary-amine oxidase: H7827_12745.
  AMP <=> ADP. ATP + AMP <=> 2 ADP (R00127, EC 2.7.4.3). Catalysed by adenylate kinase: H7827_18070.
  IMP <=> 1-(5'-Phosphoribosyl)-5-formamido-4-imidazolecarboxamide. IMP + H2O <=> 1-(5'-Phosphoribosyl)-5-formamido-4-imidazolecarboxamide (R01127, EC 3.5.4.10). Catalysed by phosphoribosylaminoimidazolecarboxamide formyltransferase / IMP cyclohydrolase: purH (H7827_11040).
  IMP <=> Xanthosine 5'-phosphate. IMP + NAD+ + H2O <=> Xanthosine 5'-phosphate + NADH + H+ (R01130, EC 1.1.1.205). Catalysed by IMP dehydrogenase: H7827_11375, guaB (H7827_11380).
  Xanthosine 5'-phosphate <=> Xanthine. Xanthosine 5'-phosphate + Diphosphate <=> Xanthine + 5-Phospho-alpha-D-ribose 1-diphosphate (R02142, EC 2.4.2.8). Catalysed by hypoxanthine phosphoribosyltransferase: hpt (H7827_16760).
  Xanthosine 5'-phosphate <=> Xanthosine. Xanthosine 5'-phosphate + H2O <=> Xanthosine + Orthophosphate (R02719, EC 3.1.3.5). Catalysed by 5'-nucleotidase: H7827_12470; 5'-nucleotidase: H7827_08350.
  Xanthosine <=> Xanthine. Xanthosine + Orthophosphate <=> Xanthine + alpha-D-Ribose 1-phosphate (R02297, EC 2.4.2.1). Catalysed by purine-nucleoside phosphorylase: H7827_10360.
  Sulfate <=> Adenylyl sulfate. ATP + Sulfate <=> Diphosphate + Adenylyl sulfate (R00529, EC 2.7.7.4). Catalysed by sulfate adenylyltransferase subunit 1: H7827_04510; sulfate adenylyltransferase subunit 2: cysD (H7827_04505).
  L-Asparagine <=> L-Aspartate. ATP + L-Aspartate + L-Glutamine + H2O <=> AMP + Diphosphate + L-Asparagine + L-Glutamate (R00578, EC 6.3.5.4). Catalysed by asparagine synthase (glutamine-hydrolysing): H7827_02665, asnB (H7827_27485).
  Ethanol <=> Acetaldehyde. Ethanol + NADP+ <=> Acetaldehyde + NADPH + H+ (R00746, EC 1.1.1.2). Catalysed by alcohol dehydrogenase (NADP+): H7827_01145.
  Ethanol <=> Acetaldehyde. Ethanol + NAD+ <=> Acetaldehyde + NADH + H+ (R00754, EC 1.1.1.1). Catalysed by alcohol dehydrogenase, propanol-preferring: H7827_01105, H7827_06325, H7827_24070.
  5-Phosphoribosylamine <=> 5-Phospho-alpha-D-ribose 1-diphosphate. 5-Phosphoribosylamine + Diphosphate + L-Glutamate <=> L-Glutamine + 5-Phospho-alpha-D-ribose 1-diphosphate + H2O (R01072, EC 2.4.2.14). Catalysed by amidophosphoribosyltransferase: purF (H7827_13315).
  L-Leucine <=> 4-Methyl-2-oxopentanoate. L-Leucine + 2-Oxoglutarate <=> 4-Methyl-2-oxopentanoate + L-Glutamate (R01090, EC 2.6.1.42). Catalysed by branched-chain amino acid aminotransferase: H7827_06280, H7827_26800.
  Butanoyl-CoA <=> Crotonoyl-CoA. Butanoyl-CoA + FAD <=> FADH2 + Crotonoyl-CoA (R01175, EC 1.3.3.6). Catalysed by acyl-CoA oxidase: H7827_03370.
  alpha-D-Glucose <=> beta-D-Glucose (R01602, EC 5.1.3.3). Catalysed by aldose 1-epimerase: H7827_13655, H7827_21830, H7827_27385.
  beta-D-Glucose <=> beta-D-Glucose 6-phosphate. ATP + beta-D-Glucose <=> ADP + beta-D-Glucose 6-phosphate (R01600, EC 2.7.1.2). Catalysed by glucokinase: H7827_01760, H7827_04260, H7827_12195, H7827_23340.
  Apo-[acyl-carrier protein] <=> Acyl-carrier protein. CoA + Apo-[acyl-carrier protein] <=> Adenosine 3',5'-bisphosphate + Acyl-carrier protein (R01625, EC 2.7.8.7). Catalysed by holo-[acyl-carrier protein] synthase: H7827_18170; enterobactin synthetase component D / holo-[acyl-carrier protein] synthase: H7827_12475.
  alpha-D-Glucose <=> alpha-D-Glucose 6-phosphate. ATP + alpha-D-Glucose <=> ADP + alpha-D-Glucose 6-phosphate (R01786, EC 2.7.1.2). Catalysed by glucokinase: H7827_01760, H7827_04260, H7827_12195, H7827_23340.
  Streptomycin 6-phosphate <=> Streptomycin. ATP + Streptomycin <=> ADP + Streptomycin 6-phosphate (R02225, EC 2.7.1.72). Catalysed by streptomycin 6-kinase: H7827_07035.
  N-Acetylornithine <=> N-Acetyl-L-glutamate 5-semialdehyde. N-Acetylornithine + 2-Oxoglutarate <=> N-Acetyl-L-glutamate 5-semialdehyde + L-Glutamate (R02283, EC 2.6.1.11). Catalysed by acetylornithine/N-succinyldiaminopimelate aminotransferase: H7827_26625.
  Prunasin <=> Mandelonitrile. Prunasin + H2O <=> Mandelonitrile + D-Glucose (R02558, EC 3.2.1.21). Catalysed by beta-glucosidase: H7827_05745, H7827_07145; beta-glucosidase: H7827_02270, H7827_08155.
  Prunasin <=> Amygdalin. Prunasin + D-Glucose <=> Amygdalin + H2O (R02985, EC 3.2.1.21). Catalysed by beta-glucosidase: H7827_05745, H7827_07145; beta-glucosidase: H7827_02270, H7827_08155.
  (S)-3-Hydroxybutanoyl-CoA <=> Crotonoyl-CoA. (S)-3-Hydroxybutanoyl-CoA <=> Crotonoyl-CoA + H2O (R03026, EC 4.2.1.17). Catalysed by enoyl-CoA hydratase: H7827_06640.
  (S)-2-Methylbutanoyl-CoA <=> 2-Methylbut-2-enoyl-CoA. (S)-2-Methylbutanoyl-CoA + Acceptor <=> 2-Methylbut-2-enoyl-CoA + Reduced acceptor (R03172, EC 1.3.8.5). Catalysed by short-chain 2-methylacyl-CoA dehydrogenase: H7827_08925.
  Links (S)-2-Methylbutanoyl-CoA and CoA. (S)-2-Methylbutanoyl-CoA + Enzyme N6-(dihydrolipoyl)lysine <=> CoA + [Dihydrolipoyllysine-residue (2-methylpropanoyl)transferase] S-(2-methylbutanoyl)dihydrolipoyllysine (R03174, EC 2.3.1.168). Catalysed by 2-oxoisovalerate dehydrogenase E2 component (dihydrolipoyl transacylase): H7827_14245, H7827_14300.
  5-Phosphoribosylamine <=> 5'-Phosphoribosylglycinamide. ATP + 5-Phosphoribosylamine + Glycine <=> ADP + Orthophosphate + 5'-Phosphoribosylglycinamide (R04144, EC 6.3.4.13). Catalysed by phosphoribosylamine---glycine ligase: purD (H7827_13535).
  5'-Phosphoribosylglycinamide <=> 5'-Phosphoribosyl-N-formylglycinamide. 10-Formyltetrahydrofolate + 5'-Phosphoribosylglycinamide <=> Tetrahydrofolate + 5'-Phosphoribosyl-N-formylglycinamide (R04325, EC 2.1.2.2). Catalysed by phosphoribosylglycinamide formyltransferase 1: purN (H7827_11045).
  5'-Phosphoribosyl-N-formylglycinamide <=> 2-(Formamido)-N1-(5'-phosphoribosyl)acetamidine. ATP + 5'-Phosphoribosyl-N-formylglycinamide + L-Glutamine + H2O <=> ADP + Orthophosphate + 2-(Formamido)-N1-(5'-phosphoribosyl)acetamidine + L-Glutamate (R04463, EC 6.3.5.3). Catalysed by phosphoribosylformylglycinamidine synthase subunit PurS: purS (H7827_13450); phosphoribosylformylglycinamidine synthase subunit PurQ / glutaminase: purQ; phosphoribosylformylglycinamidine synthase subunit PurL: purL (H7827_13440).
  2-(Formamido)-N1-(5'-phosphoribosyl)acetamidine <=> Aminoimidazole ribotide. ATP + 2-(Formamido)-N1-(5'-phosphoribosyl)acetamidine <=> ADP + Orthophosphate + Aminoimidazole ribotide (R04208, EC 6.3.3.1). Catalysed by phosphoribosylformylglycinamidine cyclo-ligase: purM (H7827_13310).
  Aminoimidazole ribotide <=> 5-Carboxyamino-1-(5-phospho-D-ribosyl)imidazole. ATP + Aminoimidazole ribotide + HCO3- <=> ADP + Orthophosphate + 5-Carboxyamino-1-(5-phospho-D-ribosyl)imidazole (R07404, EC 6.3.4.18). Catalysed by 5-(carboxyamino)imidazole ribonucleotide synthase: H7827_19250.
  5-Carboxyamino-1-(5-phospho-D-ribosyl)imidazole <=> 1-(5-Phospho-D-ribosyl)-5-amino-4-imidazolecarboxylate (R07405, EC 5.4.99.18). Catalysed by 5-(carboxyamino)imidazole ribonucleotide mutase: purE (H7827_19255).
  1-(5-Phospho-D-ribosyl)-5-amino-4-imidazolecarboxylate <=> 1-(5'-Phosphoribosyl)-5-amino-4-(N-succinocarboxamide)-imidazole. ATP + 1-(5-Phospho-D-ribosyl)-5-amino-4-imidazolecarboxylate + L-Aspartate <=> ADP + Orthophosphate + 1-(5'-Phosphoribosyl)-5-amino-4-(N-succinocarboxamide)-imidazole (R04591, EC 6.3.2.6). Catalysed by phosphoribosylaminoimidazole-succinocarboxamide synthase: H7827_13520.
  1-(5'-Phosphoribosyl)-5-amino-4-(N-succinocarboxamide)-imidazole <=> 1-(5'-Phosphoribosyl)-5-amino-4-imidazolecarboxamide. 1-(5'-Phosphoribosyl)-5-amino-4-(N-succinocarboxamide)-imidazole <=> Fumarate + 1-(5'-Phosphoribosyl)-5-amino-4-imidazolecarboxamide (R04559, EC 4.3.2.2). Catalysed by adenylosuccinate lyase: purB (H7827_00935), purB (H7827_09875).
  1-(5'-Phosphoribosyl)-5-amino-4-imidazolecarboxamide <=> 1-(5'-Phosphoribosyl)-5-formamido-4-imidazolecarboxamide. 10-Formyltetrahydrofolate + 1-(5'-Phosphoribosyl)-5-amino-4-imidazolecarboxamide <=> Tetrahydrofolate + 1-(5'-Phosphoribosyl)-5-formamido-4-imidazolecarboxamide (R04560, EC 2.1.2.3). Catalysed by phosphoribosylaminoimidazolecarboxamide formyltransferase / IMP cyclohydrolase: purH.
  (2S,3S)-3-Hydroxy-2-methylbutanoyl-CoA <=> 2-Methylbut-2-enoyl-CoA. (2S,3S)-3-Hydroxy-2-methylbutanoyl-CoA <=> 2-Methylbut-2-enoyl-CoA + H2O (R04204, EC 4.2.1.17). Catalysed by enoyl-CoA hydratase: H7827_06640.
  2-Octaprenyl-6-methoxy-1,4-benzoquinone <=> 2-Octaprenyl-3-methyl-6-methoxy-1,4-benzoquinone. 2-Octaprenyl-6-methoxy-1,4-benzoquinone + S-Adenosyl-L-methionine <=> 2-Octaprenyl-3-methyl-6-methoxy-1,4-benzoquinone + S-Adenosyl-L-homocysteine (R04990). Catalysed by demethylmenaquinone methyltransferase / 2-methoxy-6-polyprenyl-1,4-benzoquinol methylase: H7827_17270.
  3,5-Dihydroxy-phenylglycine <=> 3,5-Dihydroxyphenylglyoxylate. 3,5-Dihydroxy-phenylglycine + 2-Oxoglutarate <=> 3,5-Dihydroxyphenylglyoxylate + L-Glutamate (R06634, EC 2.6.1.103). Catalysed by (S)-3,5-dihydroxyphenylglycine transaminase: H7827_04170.
  Diplopterol <=> Squalene. Squalene + H2O <=> Diplopterol (R07323, EC 4.2.1.129). Catalysed by squalene-hopene/tetraprenyl-beta-curcumene cyclase: H7827_01970.
  Very-long-chain acyl-CoA <=> Very-long-chain alpha-carboxyacyl-CoA. ATP + Very-long-chain acyl-CoA + HCO3- <=> ADP + Orthophosphate + Very-long-chain alpha-carboxyacyl-CoA (R13256, EC 6.4.1.-). Catalysed by acetyl-CoA/propionyl-CoA/long-chain acyl-CoA carboxylase, biotin carboxylase, biotin carboxyl carrier protein: H7827_10330; propionyl-CoA/long-chain acyl-CoA carboxylase carboxyl transferase subunit: H7827_10290; acyl-CoA carboxylase epsilon subunit: H7827_10295.
  Bilirubin <=> Biliverdin. Bilirubin + Oxidised coenzyme F420-(gamma-Glu)n <=> Biliverdin + Reduced coenzyme F420-(gamma-Glu)n (R12481, EC 1.3.98.-). Catalysed by F420H(2)-dependent biliverdin reductase: H7827_00070.
  Links Very-long-chain acyl-[acyl-carrier protein] and Very-long-chain trans-2-enoyl-[acyl-carrier protein]. Very-long-chain acyl-[acyl-carrier protein] + NAD+ <=> Very-long-chain trans-2-enoyl-[acyl-carrier protein] + NADH + H+ (R13265, EC 1.3.1.118). Catalysed by meromycolic acid enoyl-[acyl-carrier protein] reductase: fabI.
  UDP-glucose <=> D-Glucose 1-phosphate. UTP + D-Glucose 1-phosphate <=> Diphosphate + UDP-glucose (R00289, EC 2.7.7.9). Catalysed by UTP--glucose-1-phosphate uridylyltransferase: galU (H7827_18380).
  D-Fructose <=> D-Fructose 6-phosphate. ATP + D-Fructose <=> ADP + D-Fructose 6-phosphate (R00760, EC 2.7.1.4). Catalysed by fructokinase: H7827_02595.
  Sucrose <=> D-Fructose. Sucrose + H2O <=> D-Fructose + D-Glucose (R00801, EC 3.2.1.20). Catalysed by alpha-glucosidase: H7827_22930, H7827_25405.
  UDP-glucose <=> alpha,alpha'-Trehalose 6-phosphate. UDP-glucose + alpha-D-Glucose 6-phosphate <=> UDP + alpha,alpha'-Trehalose 6-phosphate (R02737, EC 2.4.1.15). Catalysed by trehalose 6-phosphate synthase: H7827_12165.
  alpha,alpha'-Trehalose 6-phosphate <=> alpha,alpha-Trehalose. alpha,alpha'-Trehalose 6-phosphate + H2O <=> alpha,alpha-Trehalose + Orthophosphate (R02778, EC 3.1.3.12). Catalysed by trehalose 6-phosphate phosphatase: otsB (H7827_12175).
  (S)-3-Methyl-2-oxopentanoic acid + Enzyme N6-(lipoyl)lysine <=> [Dihydrolipoyllysine-residue (2-methylpropanoyl)transferase] S-(2-methylbutanoyl)dihydrolipoyllysine + CO2 (R04225, EC 1.2.4.4). Catalysed by 2-oxoisovalerate dehydrogenase E1 component subunit alpha: pdhA (H7827_14235), pdhA (H7827_14310); 2-oxoisovalerate dehydrogenase E1 component subunit beta: H7827_14240, H7827_14305.
  Prephytoene diphosphate <=> all-trans-Phytoene + Diphosphate (R07270, EC 2.5.1.32). Catalysed by 15-cis-phytoene synthase: hpnD.
  Enzyme N6-(dihydrolipoyl)lysine + NAD+ <=> Enzyme N6-(lipoyl)lysine + NADH + H+ (R07618, EC 1.8.1.4). Catalysed by dihydrolipoyl dehydrogenase: lpdA.
  Long-chain acyl-[acyl-carrier protein] + NAD+ <=> Long-chain trans-2-enoyl-[acyl-carrier protein] + NADH + H+ (R13261, EC 1.3.1.118). Catalysed by meromycolic acid enoyl-[acyl-carrier protein] reductase: fabI.

Other genes on the map:
  H7827_14220: nitric oxide synthase oxygenase [K00491; EC 1.14.14.47]
  ppdK (H7827_21305): (GenBank) pyruvate, phosphate dikinase [K01006; EC 2.7.9.1]

Modules complete in this genome:
  Valine/isoleucine biosynthesis, pyruvate => valine / 2-oxobutanoate => isoleucine (M00019)
  Shikimate pathway, phosphoenolpyruvate + erythrose-4P => chorismate (M00022)
  Tryptophan biosynthesis, chorismate => tryptophan (M00023)
  C10-C20 isoprenoid biosynthesis, bacteria (M00364)
  C10-C20 isoprenoid biosynthesis, archaea (M00365)
  Histidine biosynthesis, PRPP => histidine (M00026)
  Glyoxylate cycle (M00012)
  Pantothenate biosynthesis, valine/L-aspartate => pantothenate (M00119)
  Threonine biosynthesis, aspartate => homoserine => threonine (M00018)
  C5 isoprenoid biosynthesis, non-mevalonate pathway (M00096)
  Leucine biosynthesis, 2-oxoisovalerate => 2-oxoisocaproate (M00432)
  Siroheme biosynthesis, glutamyl-tRNA => siroheme (M00846)
  Ornithine-ammonia cycle (M00978)
